One subsystem of AGORA2 Streptococcus agalactiae STIR CD 22, a genome-scale metabolic model of Streptococcus agalactiae STIR CD 22, version 2.01: 16 reactions and 12 genes.

reaction | equation | compartment | EC | gene rule | PMID
S-Adenosyl-L-methionine:zymosterol C-methyltransferase | S-Adenosyl-L-methionine + zymosterol <-> S-Adenosyl-L-homocysteine + Fecosterol + H+ | cytosol | - | WP_000158597.1 or SAG0126_RS111850 | -
S-Adenosyl-L-methionine: Cycloartenol Methyltransferase | S-Adenosyl-L-methionine + Cycloartenol <-> 24-Methylenecycloartanol + S-Adenosyl-L-homocysteine + H+ | cytosol | - | WP_000158597.1 or SAG0126_RS111850 | -
S-Adenosyl-L-methionine:5,7,4-trihydroxyflavone 4-O-methyltransferase | S-Adenosyl-L-methionine + Apigenin <-> Acacetin + S-Adenosyl-L-homocysteine + H+ | cytosol | - | SAG0126_RS116620 or WP_000244914.1 | -
hydroxycinnamoyl-CoA:anthocyanidin 3,5-diglucoside 5-O-glucoside-6-O-hydroxycinnamoyltransferase | Caffeoyl-CoA + Pelargonidin 3,5-di-beta-D-glucoside <-> CoA + H+ + Pelargonidin 3-glucoside 5-caffeoylglucoside | cytosol | - | SAG0126_RS114800 | -
hydroxycinnamoyl-CoA:anthocyanidin 3,5-diglucoside 5-O-glucoside-6-O-hydroxycinnamoyltransferase | Caffeoyl-CoA + Delphinidin 3,5-diglucoside <-> CoA + Delphinidin 3-glucoside 5-caffoyl-glucoside + H+ | cytosol | - | SAG0126_RS114800 | -
hydroxycinnamoyl-CoA:anthocyanidin 3,5-diglucoside 5-O-glucoside-6-O-hydroxycinnamoyltransferase | 4-coumaroyl-CoA(4-) + Pelargonidin 3,5-di-beta-D-glucoside <-> Pelargonidin 3-O-beta-D-glucoside 5-O-(6-coumaroyl-beta-D-glucoside) + CoA | cytosol | - | SAG0126_RS114800 | -
hydroxycinnamoyl-CoA:anthocyanidin 3,5-diglucoside 5-O-glucoside-6-O-hydroxycinnamoyltransferase | 4-coumaroyl-CoA(4-) + Delphinidin 3,5-diglucoside <-> Delphinidin 3-O-beta-D-glucoside 5-O-(6-coumaroyl-beta-D-glucoside) + CoA | cytosol | - | SAG0126_RS114800 | -
hydroxycinnamoyl-CoA:anthocyanidin 3,5-diglucoside 5-O-glucoside-6-O-hydroxycinnamoyltransferase | Caffeoyl-CoA + Cyanin <-> Cyanidin 3-glucoside 5-caffeoylglucoside + CoA + H+ | cytosol | - | SAG0126_RS114800 | -
hydroxycinnamoyl-CoA:anthocyanidin 3,5-diglucoside 5-O-glucoside-6-O-hydroxycinnamoyltransferase | 4-coumaroyl-CoA(4-) + Cyanin <-> Cyanidin 3-O-beta-D-glucoside 5-O-(6-coumaroyl-beta-D-glucoside) + CoA | cytosol | - | SAG0126_RS114800 | -
(R)-mandelate:NAD+ 2-oxidoreductase | NAD+ + (R)-Mandelate <-> Benzoylformate + H+ + NADH | cytosol | - | WP_000542450.1 or SAG0126_RS119645 | -
(R)-(+)-Citronellal:NAD+ Oxidoreductase | H2O + NAD+ + (R)-(+)-Citronellal <-> Citronellate + 2 H+ + NADH | cytosol | - | SAG0126_RS119645 or WP_000542450.1 | -
(S)-(-)-Citronellal:NAD+ Oxidoreductase | H2O + NAD+ + (S)-3,7-Dimethyloct-6-enal <-> Citronellate + 2 H+ + NADH | cytosol | - | WP_000542450.1 or SAG0126_RS119645 | -
thiomorpholine-3-carboxylate:NADP+ 5,6-oxidoreductase | NADP+ + Thiomorpholine 3-carboxylate <-> 3,4-Dehydrothiomorpholine-3-carboxylate + H+ + NADPH | cytosol | - | WP_000673642.1 or WP_000766632.1 | -
thiomorpholine-3-carboxylate:NAD+ 5,6-oxidoreductase | NAD+ + Thiomorpholine 3-carboxylate <-> 3,4-Dehydrothiomorpholine-3-carboxylate + H+ + NADH | cytosol | - | WP_000766632.1 or WP_000673642.1 | -
violaxanthin-neoxanthin isomerase (epoxide-opening) | Violaxanthin <-> Neoxanthin | cytosol | - | WP_000049272.1 or WP_000675284.1 or SAG0126_RS113730 | -
violaxanthin-neoxanthin isomerase (epoxide-opening) | 9-cis-Neoxanthin <-> 9-cis-Violaxanthin | cytosol | - | WP_000049272.1 or WP_000675284.1 or SAG0126_RS113730 | -

Subsystem: Flavonoid, isoflavonoid, and polyphenol metabolism